AGORA2 Escherichia coli KTE106: Cholesterol metabolism
Organism: Escherichia coli KTE106
5 reactions and 6 genes.

1. Dimethylallyltranstransferase, EC 2.5.1.1
   Dimethylallyl diphosphate + Isopentenyl diphosphate => Geranyl diphosphate + Diphosphate  (cytosol)
   Genes: unknown gene and (WI9_RS08695 or WP_001468221.1) and unknown gene and WI9_RS22755

2. Geranyltranstransferase, EC 2.5.1.10
   Geranyl diphosphate + Isopentenyl diphosphate => Farnesyl diphosphate + Diphosphate  (cytosol)
   Genes: (unknown gene and (WP_001468221.1 or WI9_RS08695) and unknown gene and WI9_RS22755) or WI9_RS22755

3. Farnesyltranstransferase, EC 2.5.1.29
   Farnesyl diphosphate + Isopentenyl diphosphate => 2-trans,6-trans,10-trans-geranylgeranyl diphosphate(3-) + Diphosphate  (cytosol)
   Genes: WI9_RS08695 or WP_001468221.1

4. Farnesyltranstransferase (Trans, Trans, Cis-Geranylgeranyl Diphosphate-Generating), EC 2.5.1.-
   Farnesyl diphosphate + Isopentenyl diphosphate => Diphosphate + trans,trans,cis-Geranylgeranyl diphosphate  (cytosol)
   Genes: WI9_RS01390

5. Squalene epoxidase (nad[c])
   H+ + NADH + O2 + squalene => (S)-2,3-epoxysqualene + H2O + NAD+  (cytosol)
   Genes: WP_001350654.1 or WP_001298417.1

Genes: WI9_RS08695, WP_001468221.1, WI9_RS22755, WI9_RS01390, WP_001350654.1, WP_001298417.1